filtered-Reactions.tbl (DriesClose/Validation-PaRMMoSaHN): coenzyme A biosynthesis II (eukaryotic)
Organism: an organism or community that the file does not name
3 reactions and 3 genes.

1. N-[(R)-4'-Phosphopantothenoyl]-L-cysteine carboxy-lyase (rxn02341_c0), EC 4.1.1.36
   H+ + (R)-4'-Phosphopantothenoyl-L-cysteine -> CO2 + Phosphopantetheine  (cytosol)
   Genes: KDHFCO_02895

2. ATP:pantetheine-4'-phosphate adenylyltransferase (rxn02175_c0), EC 2.7.7.3
   ATP + Phosphopantetheine <-> PPi + Dephospho-CoA  (cytosol)
   Genes: KDHFCO_12700

3. ATP:dephospho-CoA 3'-phosphotransferase (rxn00100_c0), EC 2.7.1.24
   ATP + Dephospho-CoA -> H+ + ADP + CoA  (cytosol)
   Genes: KDHFCO_03350